Path2Models BMID000000142523: genome-scale metabolic model of Helicobacter pylori (strain F32)
Generated automatically from KEGG and MetaCyc with the SuBliMinaL Toolbox for the Path2Models project (PMID 24180668). The file also holds 694 placeholder transport steps without genes, one for each metabolite, which are not listed.

The model has 600 reactions, 1330 metabolites and 330 genes. Metabolites by compartment: intracellular 649, extracellular 648, biomass 33.
The model assigns no subsystems; reactions are grouped by the KEGG pathway of their KEGG reaction, so a group may be only a fragment of its pathway. Arrows are two-way because the pipeline did not curate directions.

Subsystems (reactions, genes):
- Purine metabolism: 58, 36
- Fatty acid biosynthesis: 42, 10
- Pyrimidine metabolism: 38, 34
- Glycolysis / Gluconeogenesis: 29, 22
- Arginine and proline metabolism: 29, 15
- Phenylalanine, tyrosine and tryptophan biosynthesis: 27, 17
- Amino sugar and nucleotide sugar metabolism: 24, 20
- Aminoacyl-tRNA biosynthesis: 23, 26
- Alanine, aspartate and glutamate metabolism: 22, 14
- Cysteine and methionine metabolism: 21, 17
- Lipopolysaccharide biosynthesis: 20, 17
- Glycerophospholipid metabolism: 19, 13
- Folate biosynthesis: 19, 13
- Pentose phosphate pathway: 18, 14
- Citrate cycle (TCA cycle): 18, 15
- Pyruvate metabolism: 17, 21
- Methane metabolism: 16, 15
- Terpenoid backbone biosynthesis: 16, 11
- Pantothenate and CoA biosynthesis: 16, 10
- Biotin metabolism: 16, 10
- Glycine, serine and threonine metabolism: 15, 13
- Glyoxylate and dicarboxylate metabolism: 15, 12
- Carbon fixation pathways in prokaryotes: 14, 23
- Carbon fixation in photosynthetic organisms: 13, 11
- Lysine biosynthesis: 13, 11
- Peptidoglycan biosynthesis: 13, 9
- Reactions with no subsystem: 12, 21
- Nicotinate and nicotinamide metabolism: 12, 7
- Porphyrin and chlorophyll metabolism: 12, 13
- Valine, leucine and isoleucine biosynthesis: 11, 2
- Fructose and mannose metabolism: 10, 7
- Glutathione metabolism: 10, 5
- Nitrogen metabolism: 10, 8
- Thiamine metabolism: 10, 7
- Valine, leucine and isoleucine degradation: 9, 12
- Ubiquinone and other terpenoid-quinone biosynthesis: 9, 5
- One carbon pool by folate: 9, 5
- Riboflavin metabolism: 9, 6
- Propanoate metabolism: 6, 11
- Cyanoamino acid metabolism: 6, 4
- D-Glutamine and D-glutamate metabolism: 6, 6
- Phenylalanine metabolism: 6, 3
- Starch and sucrose metabolism: 5, 4
- Galactose metabolism: 5, 4
- Butanoate metabolism: 5, 10
- Biosynthesis of unsaturated fatty acids: 5, 4
- Selenocompound metabolism: 5, 5
- Glycerolipid metabolism: 4, 4
- Ether lipid metabolism: 4, 2
- Tryptophan metabolism: 3, 4
- Taurine and hypotaurine metabolism: 3, 4
- Glucosinolate biosynthesis: 3, 1
- beta-Alanine metabolism: 3, 3
- Tyrosine metabolism: 3, 1
- Vitamin B6 metabolism: 3, 3
- Pentose and glucuronate interconversions: 2, 2
- Fatty acid degradation: 2, 1
- Synthesis and degradation of ketone bodies: 2, 3
- Benzoate degradation: 2, 2
- Sulfur metabolism: 2, 2
- Tropane, piperidine and pyridine alkaloid biosynthesis: 2, 1
- Styrene degradation: 2, 1
- Novobiocin biosynthesis: 2, 2
- Isoquinoline alkaloid biosynthesis: 2, 1
- D-Alanine metabolism: 2, 2
- Streptomycin biosynthesis: 2, 2
- Arachidonic acid metabolism: 2, 3
- alpha-Linolenic acid metabolism: 2, 2
- Inositol phosphate metabolism: 1, 1
- Fatty acid elongation: 1, 1
- Lysine degradation: 1, 1
- Atrazine degradation: 1, 2
- Dioxin degradation: 1, 1
- Benzoxazinoid biosynthesis: 1, 1
- Butirosin and neomycin biosynthesis: 1, 1
- Tetracycline biosynthesis: 1, 4
- Aflatoxin biosynthesis: 1, 4
- Linoleic acid metabolism: 1, 2
- Zeatin biosynthesis: 1, 1
- Xylene degradation: 1, 1
- Biosynthesis of ansamycins: 1, 1
- Phosphonate and phosphinate metabolism: 1, 1
- Aminobenzoate degradation: 1, 1
- Nitrotoluene degradation: 1, 4

Biomass reaction BIOMASS_REACTION: glycine + L-tyrosine zwitterion + L-aspartate(1-) + L-lysinium(1+) + L-threonine zwitterion + L-isoleucine zwitterion + L-leucine zwitterion + L-valine zwitterion + L-argininium(1+) + L-asparagine zwitterion + glutamate(1-) + L-glutamine zwitterion + L-proline + L-histidine zwitterion + L-alanine zwitterion + L-serine + L-cysteine zwitterion + L-methionine zwitterion + L-phenylalanine + L-tryptophan zwitterion + AMP + GMP(3-) + CMP + UMP(2-) + dAMP + dGMP(2-) + dCMP(2-) + dTMP + glycogen + ATP => ADP + phosphate + biomass